Cardiolipin Biosynthesis CL(i-15:0/i-15:0/17:0/i-19:0) (SMP0566367, PW599562)

Organism: Bos taurus
Category: Metabolite Pathway / Metabolic
Propagated by homology from SMP0435631

Description
Cardiolipin (CL) is an important component of the inner mitochondrial membrane where it constitutes about 20% of the total lipid composition. It is essential for the optimal function of numerous enzymes that are involved in mitochondrial energy metabolism (Wikipedia). Cardiolipin biosynthesis occurs mainly in the mitochondria, but there also exists an alternative synthesis route for CDP-diacylglycerol that takes place in the endoplasmic reticulum. This second route may supplement this pathway. All membrane-localized enzymes are coloured dark green in the image. First, dihydroxyacetone phosphate (or glycerone phosphate) from glycolysis is used by the cytosolic enzyme glycerol-3-phosphate dehydrogenase [NAD(+)] to synthesize sn-glycerol 3-phosphate. Second, the mitochondrial outer membrane enzyme glycerol-3-phosphate acyltransferase esterifies an acyl-group to the sn-1 position of sn-glycerol 3-phosphate to form 1-acyl-sn-glycerol 3-phosphate (lysophosphatidic acid or LPA). Third, the enzyme 1-acyl-sn-glycerol-3-phosphate acyltransferase converts LPA into phosphatidic acid (PA or 1,2-diacyl-sn-glycerol 3-phosphate) by esterifying an acyl-group to the sn-2 position of the glycerol backbone. PA is then transferred to the inner mitochondrial membrane to continue cardiolipin synthesis. Fourth, magnesium-dependent phosphatidate cytidylyltransferase catalyzes the conversion of PA into CDP-diacylglycerol. Fifth, CDP-diacylglycerol--glycerol-3-phosphate 3-phosphatidyltransferase synthesizes phosphatidylglycerophosphate (PGP). Sixth, phosphatidylglycerophosphatase and protein-tyrosine phosphatase dephosphorylates PGP to form phosphatidylglycerol (PG). Last, cardiolipin synthase catalyzes the synthesis of cardiolipin by transferring a phosphatidyl group from a second CDP-diacylglycerol to PG. It requires a divalent metal cation cofactor.

Proteins
Glycerol-3-phosphate dehydrogenase [NAD(+)], cytoplasmic (GPD1, Q5EA88); Glycerol-3-phosphate dehydrogenase [NAD(+)], cytoplasmic (GPD1, Q2HJE6); Phosphatidate cytidylyltransferase 2 (CDS2, A0JNC1); CDP-diacylglycerol--glycerol-3-phosphate 3-phosphatidyltransferase, mitochondrial (PGS1, Q2KJ28); Glycerol-3-phosphate acyltransferase; 1-Acyl-sn-glycerol-3-phosphate acyltransferase epsilon; Phosphatidylglycerophosphatase and protein-tyrosine phosphatase 1; Cardiolipin synthase

Genes in the diagram
GPAM, AGPAT4, PTPMT1, CRLS1

Metabolites
CDP-DG(i-15:0/i-15:0); Coenzyme A; Cytidine monophosphate; Cytidine triphosphate; Dihydroxyacetone phosphate; Glycerol 3-phosphate; Hydrogen Ion; Isopentadecanoyl-CoA; LysoPA(i-15:0/0:0); NAD; NADH; PA(i-15:0/i-15:0); PG(16:0/16:0); Phosphate; Pyrophosphate; Water

Reactions among these elements
1. Dihydroxyacetone phosphate + NADH => Glycerol 3-phosphate + NAD; enzyme: Glycerol-3-phosphate dehydrogenase [NAD(+)], cytoplasmic (GPD1)
2. Isopentadecanoyl-CoA + Glycerol 3-phosphate => Coenzyme A + LysoPA(i-15:0/0:0); enzyme: Glycerol-3-phosphate acyltransferase

References
PMID 16305752, PMID 16276094, PMID 19393038